A KEGG organism pathway
Organism: Thermoanaerobacter pseudethanolicus (Prokaryotes > Bacteria > Clostridia > Thermoanaerobacter)
Genes are placed on KEGG's reference pathway by orthology. The organism may not use every step.

Reaction sequence 1
1) D-Fructose 6-phosphate => D-Glucosamine 6-phosphate. L-Glutamine + D-Fructose 6-phosphate <=> L-Glutamate + D-Glucosamine 6-phosphate (R00768, EC 2.6.1.16). Catalysed by glutamine---fructose-6-phosphate transaminase (isomerizing): Teth39_0472.
2) D-Glucosamine 6-phosphate => alpha-D-Glucosamine 1-phosphate. alpha-D-Glucosamine 1-phosphate <=> D-Glucosamine 6-phosphate (R02060, EC 5.4.2.10). Catalysed by phosphoglucosamine mutase: Teth39_0471.
3) alpha-D-Glucosamine 1-phosphate => N-Acetyl-alpha-D-glucosamine 1-phosphate. Acetyl-CoA + alpha-D-Glucosamine 1-phosphate <=> CoA + N-Acetyl-alpha-D-glucosamine 1-phosphate (R05332, EC 2.3.1.157). Catalysed by bifunctional UDP-N-acetylglucosamine pyrophosphorylase / glucosamine-1-phosphate N-acetyltransferase: Teth39_0161.
4) N-Acetyl-alpha-D-glucosamine 1-phosphate => UDP-N-acetyl-alpha-D-glucosamine. UTP + N-Acetyl-alpha-D-glucosamine 1-phosphate <=> Diphosphate + UDP-N-acetyl-alpha-D-glucosamine (R00416, EC 2.7.7.23). Catalysed by bifunctional UDP-N-acetylglucosamine pyrophosphorylase / glucosamine-1-phosphate N-acetyltransferase: Teth39_0161.
5) UDP-N-acetyl-alpha-D-glucosamine => UDP-N-acetyl-3-(1-carboxyvinyl)-D-glucosamine. Phosphoenolpyruvate + UDP-N-acetyl-alpha-D-glucosamine <=> UDP-N-acetyl-3-(1-carboxyvinyl)-D-glucosamine + Orthophosphate (R00660, EC 2.5.1.7). Catalysed by UDP-N-acetylglucosamine 1-carboxyvinyltransferase: Teth39_0103, Teth39_0814, Teth39_2100.
6) UDP-N-acetyl-3-(1-carboxyvinyl)-D-glucosamine => UDP-N-acetylmuramate. UDP-N-acetylmuramate + NAD+ <=> UDP-N-acetyl-3-(1-carboxyvinyl)-D-glucosamine + NADH + H+ (R03191, EC 1.3.1.98). Catalysed by UDP-N-acetylmuramate dehydrogenase: Teth39_0664. Alternatively: UDP-N-acetylmuramate + NADP+ <=> UDP-N-acetyl-3-(1-carboxyvinyl)-D-glucosamine + NADPH + H+ (R03192, EC 1.3.1.98). Catalysed by UDP-N-acetylmuramate dehydrogenase: Teth39_0664.

Reaction sequence 2
1) D-Glucose 1-phosphate => dTDP-glucose. dTTP + D-Glucose 1-phosphate <=> Diphosphate + dTDP-glucose (R02328, EC 2.7.7.24). Catalysed by glucose-1-phosphate thymidylyltransferase: Teth39_1627.
2) dTDP-glucose => dTDP-4-oxo-6-deoxy-D-glucose. dTDP-glucose <=> dTDP-4-oxo-6-deoxy-D-glucose + H2O (R06513, EC 4.2.1.46). Catalysed by dTDP-glucose 4,6-dehydratase: Teth39_1628.
3) dTDP-4-oxo-6-deoxy-D-glucose <=> dTDP-4-dehydro-beta-L-rhamnose (R06514, EC 5.1.3.13). Catalysed by dTDP-4-dehydrorhamnose 3,5-epimerase: Teth39_1625.
4) dTDP-4-dehydro-beta-L-rhamnose => dTDP-L-rhamnose. dTDP-L-rhamnose + NADP+ <=> dTDP-4-dehydro-beta-L-rhamnose + NADPH + H+ (R02777, EC 1.1.1.133). Catalysed by dTDP-4-dehydrorhamnose reductase: Teth39_1626.

Reaction sequence 3
1) alpha-D-Glucose => alpha-D-Glucose 6-phosphate. ATP + alpha-D-Glucose <=> ADP + alpha-D-Glucose 6-phosphate (R01786, EC 2.7.1.2). Catalysed by glucokinase: Teth39_0578, Teth39_2154.
2) alpha-D-Glucose 6-phosphate => D-Glucose 1-phosphate. D-Glucose 1-phosphate <=> alpha-D-Glucose 6-phosphate (R00959, EC 5.4.2.2). Catalysed by phosphomannomutase / phosphoglucomutase: Teth39_1557.
3) D-Glucose 1-phosphate => UDP-glucose. UTP + D-Glucose 1-phosphate <=> Diphosphate + UDP-glucose (R00289, EC 2.7.7.9). Catalysed by UTP--glucose-1-phosphate uridylyltransferase: Teth39_1556.

Reaction sequence 4
1) D-Fructose 6-phosphate <=> D-Mannose 6-phosphate. D-Mannose 6-phosphate <=> D-Fructose 6-phosphate (R00772, EC 5.3.1.8). Catalysed by mannose-6-phosphate isomerase: Teth39_0744.
2) D-Mannose 6-phosphate <=> D-Mannose 1-phosphate (R01818, EC 5.4.2.8). Catalysed by phosphomannomutase / phosphoglucomutase: Teth39_1557; mannose-1-phosphate guanylyltransferase / phosphomannomutase: Teth39_0529.
3) D-Mannose 1-phosphate => GDP-mannose. GTP + D-Mannose 1-phosphate <=> Diphosphate + GDP-mannose (R00885, EC 2.7.7.13). Catalysed by mannose-1-phosphate guanylyltransferase: Teth39_2179; mannose-1-phosphate guanylyltransferase: Teth39_1623; mannose-1-phosphate guanylyltransferase / phosphomannomutase: Teth39_0529.

Reaction sequence 5
1) alpha-D-Galactose => alpha-D-Galactose 1-phosphate. ATP + alpha-D-Galactose <=> ADP + alpha-D-Galactose 1-phosphate (R01092, EC 2.7.1.6). Catalysed by galactokinase: Teth39_0603.
2) alpha-D-Galactose 1-phosphate => UDP-alpha-D-galactose. UDP-glucose + alpha-D-Galactose 1-phosphate <=> D-Glucose 1-phosphate + UDP-alpha-D-galactose (R00955, EC 2.7.7.12). Catalysed by UDPglucose--hexose-1-phosphate uridylyltransferase: Teth39_0602, Teth39_2003.

Further reactions
UDP-glucose <=> UDP-alpha-D-galactose (R00291, EC 5.1.3.2). Catalysed by UDP-glucose 4-epimerase: Teth39_0604.
alpha-D-Glucose 6-phosphate <=> D-Fructose 6-phosphate (R13199, EC 5.3.1.9). Catalysed by glucose-6-phosphate isomerase: Teth39_0694.
D-Fructose => D-Fructose 6-phosphate. ATP + D-Fructose <=> ADP + D-Fructose 6-phosphate (R00760, EC 2.7.1.4). Catalysed by fructokinase: Teth39_0632.

Name of this pathway: Biosynthesis of nucleotide sugars - Thermoanaerobacter pseudethanolicus
KEGG pathway tpd01250
Class: Pathway map

Modules complete in this genome
UDP-Glc biosynthesis, Glc => UDP-Glc (M00549)
UDP-Gal biosynthesis, Gal => UDP-Gal (M00554)
dTDP-L-Rha biosynthesis, Glc-1P => dTDP-L-Rha (M00793)
UDP-GlcNAc biosynthesis, prokaryotes, Fru-6P => UDP-GlcNAc (M00909)
UDP-MurNAc biosynthesis, Fru-6P => UDP-MurNAc (M00995)
GDP-Man biosynthesis, Fru-6P => GDP-Man (M01000)
